# De Novo Triacylglycerol Biosynthesis TG(20:4(8Z,11Z,14Z,17Z)/20:4(8Z,11Z,14Z,17Z)/20:4(8Z,11Z,14Z,17Z)) (SMP0086400, PW087419)

Organism: Caenorhabditis elegans
Category: Metabolic

## Steps
1. NADH + Dihydroxyacetone phosphate + Hydrogen Ion => NAD + Glycerol 3-phosphate; catalyst: Glycerol-3-phosphate dehydrogenase [NAD(+)], cytoplasmic (gpdh-2)
2. Eicosatetraenoyl-CoA + Glycerol 3-phosphate => Coenzyme A + LPA(20:4(8Z,11Z,14Z,17Z)/0:0); catalyst: Probable glycerol-3-phosphate acyltransferase, mitochondrial (acl-6)
3. Transport: LPA(20:4(8Z,11Z,14Z,17Z)/0:0) [Mitochondrial Outer Membrane] => LPA(20:4(8Z,11Z,14Z,17Z)/0:0) [Endoplasmic Reticulum Membrane]
4. LPA(20:4(8Z,11Z,14Z,17Z)/0:0) + Eicosatetraenoyl-CoA => Coenzyme A + PA(20:4(8Z,11Z,14Z,17Z)/20:4(8Z,11Z,14Z,17Z)); catalyst: Putative 1-acyl-sn-glycerol-3-phosphate acyltransferase acl-1 (acl-1)
5. Water + PA(20:4(8Z,11Z,14Z,17Z)/20:4(8Z,11Z,14Z,17Z)) => DG(20:4(8Z,11Z,14Z,17Z)/20:4(8Z,11Z,14Z,17Z)/0:0) + Phosphate; catalyst: LiPIN (Mammalian lipodystrophy associated) homolog (lpin-1)
6. DG(20:4(8Z,11Z,14Z,17Z)/20:4(8Z,11Z,14Z,17Z)/0:0) + Eicosatetraenoyl-CoA => Coenzyme A + TG(20:4(8Z,11Z,14Z,17Z)/20:4(8Z,11Z,14Z,17Z)/20:4(8Z,11Z,14Z,17Z)); catalyst: O-acyltransferase (mboa-2)

## Linked pathways
Glycolysis via Dihydroxyacetone phosphate

## Proteins
Probable glycerol-3-phosphate dehydrogenase 2 (gpdh-2, P34517); O-acyltransferase (mboa-2, Q9NCE1); LiPIN (Mammalian lipodystrophy associated) homolog (lpin-1, Q9XXT5); Putative 1-acyl-sn-glycerol-3-phosphate acyltransferase acl-1 (acl-1, Q93841); Probable glycerol-3-phosphate acyltransferase, mitochondrial (acl-6, Q22949)

## Metabolites
Coenzyme A; DG(20:4(8Z,11Z,14Z,17Z)/20:4(8Z,11Z,14Z,17Z)/0:0); Dihydroxyacetone phosphate; Eicosatetraenoyl-CoA; Glycerol 3-phosphate; Hydrogen Ion; LPA(20:4(8Z,11Z,14Z,17Z)/0:0); NAD; NADH; PA(20:4(8Z,11Z,14Z,17Z)/20:4(8Z,11Z,14Z,17Z)); Phosphate; TG(20:4(8Z,11Z,14Z,17Z)/20:4(8Z,11Z,14Z,17Z)/20:4(8Z,11Z,14Z,17Z)); Water

## Summary
A triglyceride (TG, triacylglycerol, TAG, or triacylglyceride) is an ester derived from glycerol and three fatty acids. Triglycerides are the main constituents of body fat in humans and other animals, as well as vegetable fat (Wikipedia). De novo biosynthesis of triglycerides is also known as the phosphatidic acid pathway. All membrane-localized enzymes are coloured dark green in the image. First, dihydroxyacetone phosphate (or glycerone phosphate) from glycolysis is used by the cytoplasmic enzyme glycerol-3-phosphate dehydrogenase [NAD(+)] to synthesize sn-glycerol 3-phosphate. Second, the mitochondrial outer membrane enzyme glycerol-3-phosphate acyltransferase esterifies an acyl-group to the sn-1 position of sn-glycerol 3-phosphate to form 1-acyl-sn-glycerol 3-phosphate (lysophosphatidic acid or LPA). The next three steps are localized to the endoplasmic reticulum membrane. The enzyme 1-acyl-sn-glycerol-3-phosphate acyltransferase converts LPA into phosphatidic acid (1,2-diacyl-sn-glycerol 3-phosphate) by esterifying an acyl-group to the sn-2 position of the glycerol backbone. Next, phosphatidate phosphatase catalyzes the conversion of phosphatidic acid into diacylglycerol. Last, the enzyme diacylglycerol O-acyltransferase synthesizes triacylglycerol from diacylglycerol and a fatty acyl-CoA.